sf301 (PaulineGHG/aucomana): 5-aminoimidazole ribonucleotide biosynthesis II
Organism: an organism or community that the file does not name
5 reactions and 5 genes.

reaction | equation | compartment | EC | gene rule | PMID
phosphoribosylglycinamide synthetase, GAR synthetase | glycine + 5-phospho-β-D-ribosylamine + ATP -> H+ + ADP + phosphate + N1-(5-phospho-β-D-ribosyl)glycinamide | cytosol | - | SF4077 | -
phosphoribosylglycinamide formyltransferase 2 | N1-(5-phospho-β-D-ribosyl)glycinamide + formate + ATP -> H+ + N2-formyl-N1-(5-phospho-β-D-ribosyl)glycinamide + ADP + phosphate | cytosol | - | SF1859 | -
phosphoribosylformyl-glycineamide synthetase, FGAM synthetase | ATP + L-glutamine + N2-formyl-N1-(5-phospho-β-D-ribosyl)glycinamide + H2O -> H+ + L-glutamate + ADP + phosphate + 2-(formamido)-N1-(5-phospho-β-D-ribosyl)acetamidine | cytosol | - | SF2604 | -
phosphoribosylaminoimidazole synthetase, AIR synthetase | ATP + 2-(formamido)-N1-(5-phospho-β-D-ribosyl)acetamidine -> H+ + ADP + phosphate + 5-amino-1-(5-phospho-β-D-ribosyl)imidazole | cytosol | - | SF2543 | -
amidophosphoribosyltransferase, PRPP amidotransferase | L-glutamate + diphosphate + 5-phospho-β-D-ribosylamine <-> 5-phospho-α-D-ribose 1-diphosphate + L-glutamine + H2O | cytosol | - | SF2388 | -